One subsystem of Gut microbiome atlas model msp_0104, a genome-scale metabolic model of Emergencia timonensis (metagenomic species pangenome msp_0104): 3 reactions.
The model file names no subsystems; reactions are grouped by the subsystem or pathway that their identifiers have in BiGG, VMH, KEGG or MetaCyc, so a group may be only a fragment of its pathway.

1. rxn07804, EC 1.-.-.-
   2 NADPH + 2 H+ + Trinitrotoluene -> H2O + 2 NADP + 4-Hydroxylamino-2,6-dinitrotoluene  (cytosol)

2. rxn07807, EC 1.-.-.-
   2 NADH + 2 H+ + Trinitrotoluene -> H2O + 2 NAD + 4-Hydroxylamino-2,6-dinitrotoluene  (cytosol)

3. rxn07832, EC 1.-.-.-
   2 NADH + 2 H+ + Trinitrotoluene <-> H2O + 2 NAD + 2-Hydroxylamino-4,6-dinitrotoluene  (cytosol)

Subsystem: Nitrotoluene degradation